One subsystem of iJO1366_heterologous (zakandrewking/hindsight), a genome-scale metabolic model of Escherichia coli str. K-12 substr. MG1655: 4 reactions and 4 genes.

1. Glyoxalate carboligase, EC 4.1.1.47
   2 Glyoxylate + H+ -> CO2 + 2-Hydroxy-3-oxopropanoate  (cytosol)
   Genes: gcl [b0507]

2. Glycerate kinase, EC 2.7.1.31
   ATP + (R)-Glycerate -> H+ + ADP + 3-Phospho-D-glycerate  (cytosol)
   Genes: glxK [b0514]

3. Glycolate dehydrogenase (NAD), EC 1.1.1.26, 1.1.1.29, 1.1.1.79
   Nicotinamide adenine dinucleotide - reduced + Glyoxylate + H+ -> Glycolate + Nicotinamide adenine dinucleotide  (cytosol)
   Genes: ghrB [b3553] or ghrA [b1033]

4. Glycolate dehydrogenase (NADP), EC 1.1.1.79
   Glyoxylate + Nicotinamide adenine dinucleotide phosphate - reduced + H+ -> Nicotinamide adenine dinucleotide phosphate + Glycolate  (cytosol)
   Genes: ghrA [b1033] or ghrB [b3553]

Subsystem: Glyoxylate Metabolism